One subsystem of Model Exported from COBRA Toolbox (emilpaulitz/PCM), a genome-scale metabolic model of an organism or community that the file does not name: 3 reactions and 12 genes.

1. (S)-3-methyl-2-oxopentanoate:NAD+ 2-oxidoreductase (CoA-methylbutanoylating), EC 1.2.1.25
   Nicotinamide adenine dinucleotide + Coenzyme A + 3 H+, proton + (S)-3-Methyl-2-oxopentanoic acid <=> Nicotinamide adenine dinucleotide - reduced + CO2, carbon dioxide + (S)-2-Methylbutanoyl-CoA  (chloroplast)
   Genes: lcl_JAHRHJ020000006.1_prot_KAH9311729.1_1429 or lcl_JAHRHJ020000009.1_prot_KAH9302982.1_3129 or rbcL_GeneID:39703879_ribulose
   Note: Evidence and GPR from Uniprot or BRENDA

2. (2S,3S)-3-hydroxy-2-methylbutanoyl-CoA hydro-liase, EC 4.2.1.17
   (2S,3S)-3-Hydroxy-2-methylbutanoyl-CoA <=> H2O, water + 2-Methylbut-2-enoyl-CoA  (chloroplast)
   Genes: Naga_100220g12 or Naga_100034g21 or Naga_100466g3 or Naga_100113g7 or Naga_100196g7 or Naga_100268g10 or Naga_100001g38 or Naga_100006g36 or Naga_100006g32
   Note: Evidence and GPR from Uniprot or BRENDA

3. acetyl-CoA:propanoyl-CoA 2-C-acetyltransferase;, EC 2.3.1.16, 2.3.1.9
   [FA0705] CoA 2:0 [Acetyl coenzyme A] + Propanoyl-CoA <=> Coenzyme A + 2-Methylacetoacetyl-CoA  (chloroplast)
   Note: Evidence and GPR from Uniprot or BRENDA

Genes: lcl_JAHRHJ020000006.1_prot_KAH9311729.1_1429, lcl_JAHRHJ020000009.1_prot_KAH9302982.1_3129, rbcL_GeneID:39703879_ribulose, Naga_100220g12, Naga_100034g21, Naga_100466g3, Naga_100113g7, Naga_100196g7, Naga_100268g10, Naga_100001g38, Naga_100006g36, Naga_100006g32

Subsystem: MetaCyc:L-isoleucine degradation I